Pathway: Microbial metabolism in diverse environments - Entomomonas moraniae (part 1 of 2)
KEGG pathway emo01120
Organism: Entomomonas moraniae (Prokaryotes > Bacteria > other Gammaproteobacteria > Entomomonas)
Genes are placed on KEGG's reference pathway by orthology. The organism may not use every step.
Class: Pathway map

Pentose phosphate pathway, non-oxidative phase, fructose-6P => ribose-5P (module M00007, complete in this genome):
(1) D-Fructose 6-phosphate + D-Glyceraldehyde 3-phosphate <=> D-Erythrose 4-phosphate + D-Xylulose 5-phosphate (R01067, EC 2.2.1.1). Catalysed by transketolase: tkt (DM558_11355).
(2) D-Erythrose 4-phosphate + D-Fructose 6-phosphate <=> Sedoheptulose 7-phosphate + D-Glyceraldehyde 3-phosphate. Sedoheptulose 7-phosphate + D-Glyceraldehyde 3-phosphate <=> D-Erythrose 4-phosphate + D-Fructose 6-phosphate (R08575, EC 2.2.1.2). Catalysed by transaldolase: tal (DM558_15215).
(3) Sedoheptulose 7-phosphate + D-Glyceraldehyde 3-phosphate <=> D-Ribose 5-phosphate + D-Xylulose 5-phosphate (R01641, EC 2.2.1.1). Catalysed by transketolase: tkt.
(4) D-Xylulose 5-phosphate <=> D-Ribulose 5-phosphate. D-Ribulose 5-phosphate <=> D-Xylulose 5-phosphate (R01529, EC 5.1.3.1). Catalysed by ribulose-phosphate 3-epimerase: DM558_11860.
(5) D-Ribulose 5-phosphate <=> D-Ribose 5-phosphate. D-Ribose 5-phosphate <=> D-Ribulose 5-phosphate (R01056, EC 5.3.1.6). Catalysed by ribose 5-phosphate isomerase A: rpiA (DM558_15340).

Homoprotocatechuate degradation, homoprotocatechuate => 2-oxohept-3-enedioate (module M00533, complete in this genome):
(1) 3,4-Dihydroxyphenylacetate <=> 2-Hydroxy-5-carboxymethylmuconate semialdehyde. 3,4-Dihydroxyphenylacetate + Oxygen <=> 2-Hydroxy-5-carboxymethylmuconate semialdehyde (R03303, EC 1.13.11.15). Catalysed by 3,4-dihydroxyphenylacetate 2,3-dioxygenase: hpaD (DM558_04950).
(2) 2-Hydroxy-5-carboxymethylmuconate semialdehyde <=> 5-Carboxymethyl-2-hydroxymuconate. 2-Hydroxy-5-carboxymethylmuconate semialdehyde + NAD+ + H2O <=> 5-Carboxymethyl-2-hydroxymuconate + NADH + H+ (R04418, EC 1.1.1.312, 1.2.1.60). Catalysed by 5-carboxymethyl-2-hydroxymuconic-semialdehyde dehydrogenase: hpaE (DM558_04945); 2-hydroxy-4-carboxymuconate semialdehyde hemiacetal dehydrogenase: DM558_04780.
(3) 5-Carboxymethyl-2-hydroxymuconate <=> 5-Carboxy-2-oxohept-3-enedioate (R04379, EC 5.3.3.10). Catalysed by 5-carboxymethyl-2-hydroxymuconate isomerase: DM558_04955.
(4) 5-Carboxy-2-oxohept-3-enedioate <=> 2-Hydroxyhepta-2,4-dienedioate. 5-Carboxy-2-oxohept-3-enedioate <=> 2-Hydroxyhepta-2,4-dienedioate + CO2 (R04380, EC 4.1.1.68). Catalysed by 5-oxopent-3-ene-1,2,5-tricarboxylate decarboxylase / 2-hydroxyhepta-2,4-diene-1,7-dioate isomerase: DM558_04935, DM558_04940.
(5) 2-Hydroxyhepta-2,4-dienedioate <=> 2-Oxohept-3-enedioate. 2-Oxohept-3-enedioate <=> 2-Hydroxyhepta-2,4-dienedioate (R04134, EC 5.3.3.-). Catalysed by 5-oxopent-3-ene-1,2,5-tricarboxylate decarboxylase / 2-hydroxyhepta-2,4-diene-1,7-dioate isomerase: DM558_04935, DM558_04940.

Phosphate acetyltransferase-acetate kinase pathway, acetyl-CoA => acetate (module M00579, complete in this genome):
(1) Acetyl-CoA <=> Acetyl phosphate. Acetyl-CoA + Orthophosphate <=> CoA + Acetyl phosphate (R00230, EC 2.3.1.8). Catalysed by phosphate acetyltransferase: DM558_14870.
(2) Acetyl phosphate <=> Acetate. ATP + Acetate <=> ADP + Acetyl phosphate (R00315, EC 2.7.2.1). Catalysed by acetate kinase: DM558_14875.

Reductive pentose phosphate cycle (Calvin cycle) (module M00165, partly present):
(1) CO2 + D-Ribulose 1,5-bisphosphate <=> 3-Phospho-D-glycerate. Reaction R00024. No gene is listed for this step.
(2) 3-Phospho-D-glycerate <=> 3-Phospho-D-glyceroyl phosphate. ATP + 3-Phospho-D-glycerate <=> ADP + 3-Phospho-D-glyceroyl phosphate (R01512, EC 2.7.2.3). Catalysed by phosphoglycerate kinase: DM558_11360.
(3) 3-Phospho-D-glyceroyl phosphate <=> D-Glyceraldehyde 3-phosphate. D-Glyceraldehyde 3-phosphate + Orthophosphate + NAD+ <=> 3-Phospho-D-glyceroyl phosphate + NADH + H+ (R01061, EC 1.2.1.12). Catalysed by glyceraldehyde 3-phosphate dehydrogenase (phosphorylating): DM558_12140.
(4) D-Glyceraldehyde 3-phosphate <=> Glycerone phosphate (R01015, EC 5.3.1.1). Catalysed by triosephosphate isomerase (TIM): DM558_07835.
(5) D-Glyceraldehyde 3-phosphate + Glycerone phosphate <=> D-Fructose 1,6-bisphosphate. D-Fructose 1,6-bisphosphate <=> Glycerone phosphate + D-Glyceraldehyde 3-phosphate (R01068, EC 4.1.2.13). Catalysed by fructose-bisphosphate aldolase, class II: fba (DM558_11370).
(6) D-Fructose 1,6-bisphosphate <=> D-Fructose 6-phosphate. D-Fructose 1,6-bisphosphate + H2O <=> D-Fructose 6-phosphate + Orthophosphate (R00762, EC 3.1.3.11). Catalysed by fructose-1,6-bisphosphatase I: DM558_03230.
(7) D-Fructose 6-phosphate + D-Glyceraldehyde 3-phosphate <=> D-Erythrose 4-phosphate + D-Xylulose 5-phosphate. Reaction R01067 (tkt), as in step 1 of module M00007.
(8) D-Erythrose 4-phosphate + Glycerone phosphate <=> Sedoheptulose 1,7-bisphosphate. Sedoheptulose 1,7-bisphosphate <=> Glycerone phosphate + D-Erythrose 4-phosphate (R01829, EC 4.1.2.13). Catalysed by fructose-bisphosphate aldolase, class II: fba.
(9) From the product of step 7: D-Erythrose 4-phosphate + D-Fructose 6-phosphate <=> Sedoheptulose 7-phosphate + D-Glyceraldehyde 3-phosphate. Reaction R08575 (tal), as in step 2 of module M00007.
(10) From the product of step 8: Sedoheptulose 1,7-bisphosphate <=> Sedoheptulose 7-phosphate. Reaction R01845. No gene is listed for this step.
(11) Sedoheptulose 7-phosphate + D-Glyceraldehyde 3-phosphate <=> D-Ribose 5-phosphate + D-Xylulose 5-phosphate. Reaction R01641 (tkt), as in step 3 of module M00007.
(12) D-Ribose 5-phosphate <=> D-Ribulose 5-phosphate. Reaction R01056 (rpiA), as in step 5 of module M00007.
(13) From the product of step 11: D-Xylulose 5-phosphate <=> D-Ribulose 5-phosphate. Reaction R01529 (DM558_11860), as in step 4 of module M00007.
(14) D-Ribulose 5-phosphate <=> D-Ribulose 1,5-bisphosphate. Reaction R01523. No gene is listed for this step.

Reductive citrate cycle (Arnon-Buchanan cycle) (module M00173, partly present):
(1) Acetyl-CoA <=> Pyruvate. Reaction R01196 or R10866. No gene is listed for this step.
(2) Pyruvate <=> Phosphoenolpyruvate. ATP + Pyruvate + H2O <=> AMP + Phosphoenolpyruvate + Orthophosphate (R00199, EC 2.7.9.2). Catalysed by pyruvate, water dikinase: DM558_05330.
(3) Phosphoenolpyruvate <=> Oxaloacetate. Reaction R00345. No gene is listed for this step.
Alternative to steps 2-3: Pyruvate <=> Oxaloacetate. ATP + Pyruvate + HCO3- <=> ADP + Orthophosphate + Oxaloacetate (R00344, EC 6.4.1.1). Catalysed by pyruvate carboxylase subunit A: DM558_15145; pyruvate carboxylase subunit B: oadA (DM558_15150).
(4) Oxaloacetate <=> (S)-Malate. (S)-Malate + NAD+ <=> Oxaloacetate + NADH + H+ (R00342, EC 1.1.1.37). Catalysed by malate dehydrogenase: DM558_01225.
(5) (S)-Malate <=> Fumarate. (S)-Malate <=> Fumarate + H2O (R01082, EC 4.2.1.2). Catalysed by fumarate hydratase, class I: DM558_02355; fumarate hydratase, class II: fumC (DM558_13330).
(6) Fumarate <=> Succinate. Quinone + Succinate <=> Hydroquinone + Fumarate (R02164, EC 1.3.5.1). Catalysed by succinate dehydrogenase flavoprotein subunit: DM558_08315; succinate dehydrogenase iron-sulfur subunit: DM558_08310; succinate dehydrogenase cytochrome b subunit: sdhC (DM558_08325); succinate dehydrogenase membrane anchor subunit: sdhD (DM558_08320).
(7) Succinate <=> Succinyl-CoA. ATP + Succinate + CoA <=> ADP + Orthophosphate + Succinyl-CoA (R00405, EC 6.2.1.5). Catalysed by succinyl-CoA synthetase alpha subunit: DM558_08285; succinyl-CoA synthetase beta subunit: DM558_08290.
(8) Succinyl-CoA <=> 2-Oxoglutarate. Reaction R01197. No gene is listed for this step.
(9) 2-Oxoglutarate <=> Isocitrate. Isocitrate + NADP+ <=> 2-Oxoglutarate + CO2 + NADPH + H+ (R00267, EC 1.1.1.42). Catalysed by isocitrate dehydrogenase: DM558_09185.
(10) Isocitrate <=> cis-Aconitate. Isocitrate <=> cis-Aconitate + H2O (R01900, EC 4.2.1.3). Catalysed by aconitate hydratase 2 / 2-methylisocitrate dehydratase: acnB (DM558_10370).
(11) cis-Aconitate <=> Citrate. Citrate <=> cis-Aconitate + H2O (R01325, EC 4.2.1.3). Catalysed by aconitate hydratase 2 / 2-methylisocitrate dehydratase: acnB.
(12) Citrate <=> (3S)-Citryl-CoA. Reaction R01322. No gene is listed for this step.
(13) (3S)-Citryl-CoA <=> Oxaloacetate + Acetyl-CoA. Reaction R00354. No gene is listed for this step.

Pentose phosphate pathway (Pentose phosphate cycle) (module M00004, partly present):
(1) beta-D-Glucose 6-phosphate <=> D-Glucono-1,5-lactone 6-phosphate. Reaction R02736 or R10907. No gene is listed for this step.
(2) D-Glucono-1,5-lactone 6-phosphate <=> 6-Phospho-D-gluconate. D-Glucono-1,5-lactone 6-phosphate + H2O <=> 6-Phospho-D-gluconate (R02035, EC 3.1.1.31). Catalysed by 6-phosphogluconolactonase: DM558_02145.
(3) 6-Phospho-D-gluconate <=> D-Ribulose 5-phosphate. Reaction R01528 or R10221. No gene is listed for this step.
(4) D-Ribulose 5-phosphate <=> D-Xylulose 5-phosphate. Reaction R01529 (DM558_11860), as in step 4 of module M00007.
(5) From the product of step 3: D-Ribulose 5-phosphate <=> D-Ribose 5-phosphate. Reaction R01056 (rpiA), as in step 5 of module M00007.
(6) D-Ribose 5-phosphate + D-Xylulose 5-phosphate <=> Sedoheptulose 7-phosphate + D-Glyceraldehyde 3-phosphate. Reaction R01641 (tkt), as in step 3 of module M00007.
(7) Sedoheptulose 7-phosphate + D-Glyceraldehyde 3-phosphate <=> D-Erythrose 4-phosphate + D-Fructose 6-phosphate. Reaction R08575 (tal), as in step 2 of module M00007.
(8) D-Erythrose 4-phosphate + D-Xylulose 5-phosphate <=> D-Fructose 6-phosphate + D-Glyceraldehyde 3-phosphate. Reaction R01067 (tkt), as in step 1 of module M00007.
(9) D-Fructose 6-phosphate <=> alpha-D-Glucose 6-phosphate. alpha-D-Glucose 6-phosphate <=> D-Fructose 6-phosphate (R13199, EC 5.3.1.9). Catalysed by glucose-6-phosphate isomerase: DM558_09435.
(10) alpha-D-Glucose 6-phosphate <=> beta-D-Glucose 6-phosphate (R02739, EC 5.1.3.15, 5.3.1.9). Catalysed by glucose-6-phosphate 1-epimerase: DM558_02155; glucose-6-phosphate isomerase: DM558_09435.

Methylcitrate cycle (module M00982, partly present):
(1) Oxaloacetate + Propanoyl-CoA <=> 2-Methylcitrate. Reaction R00931. No gene is listed for this step.
(2) 2-Methylcitrate <=> 2-Methyl-trans-aconitate. Reaction R11263. No gene is listed for this step.
(3) 2-Methyl-trans-aconitate <=> (Z)-But-2-ene-1,2,3-tricarboxylate. Reaction R11264. No gene is listed for this step.
Alternative to steps 2-3: 2-Methylcitrate <=> (Z)-But-2-ene-1,2,3-tricarboxylate. 2-Methylcitrate <=> (Z)-But-2-ene-1,2,3-tricarboxylate + H2O (R04424, EC 4.2.1.79). Catalysed by 2-methylcitrate dehydratase: DM558_11035.
(4) (Z)-But-2-ene-1,2,3-tricarboxylate <=> (2S,3R)-3-Hydroxybutane-1,2,3-tricarboxylate. (2S,3R)-3-Hydroxybutane-1,2,3-tricarboxylate <=> (Z)-But-2-ene-1,2,3-tricarboxylate + H2O (R04425, EC 4.2.1.99). Catalysed by aconitate hydratase 2 / 2-methylisocitrate dehydratase: acnB.
(5) (2S,3R)-3-Hydroxybutane-1,2,3-tricarboxylate <=> Succinate. Reaction R00409. No gene is listed for this step.
(6) Succinate <=> Fumarate. Reaction R02164 (DM558_08315, DM558_08310, sdhC, sdhD), as in step 6 of module M00173.
(7) Fumarate <=> (S)-Malate. Reaction R01082 (DM558_02355, fumC), as in step 5 of module M00173.
(8) (S)-Malate <=> Oxaloacetate. Reaction R00342 (DM558_01225), as in step 4 of module M00173. Alternatively: (S)-Malate + Quinone <=> Oxaloacetate + Hydroquinone (R00361, EC 1.1.5.4). Catalysed by malate dehydrogenase (quinone): DM558_00750.

Assimilatory sulfate reduction, sulfate => H2S (module M00176, partly present):
(1) Sulfate <=> Adenylyl sulfate. ATP + Sulfate <=> Diphosphate + Adenylyl sulfate (R00529, EC 2.7.7.4). Catalysed by bifunctional enzyme CysN/CysC: cysN (DM558_11390); sulfate adenylyltransferase subunit 2: cysD (DM558_11395).
(2) Adenylyl sulfate <=> 3'-Phosphoadenylyl sulfate. ATP + Adenylyl sulfate <=> ADP + 3'-Phosphoadenylyl sulfate (R00509, EC 2.7.1.25). Catalysed by adenylylsulfate kinase: cysC (DM558_11105); bifunctional enzyme CysN/CysC: cysN.
(3) 3'-Phosphoadenylyl sulfate <=> Sulfite. Thioredoxin + 3'-Phosphoadenylyl sulfate <=> Thioredoxin disulfide + Sulfite + Adenosine 3',5'-bisphosphate (R02021, EC 1.8.4.8). Catalysed by phosphoadenosine phosphosulfate reductase: DM558_07985.
(4) Sulfite <=> Hydrogen sulfide. Hydrogen sulfide + 3 NADP+ + 3 H2O <=> Sulfite + 3 NADPH + 3 H+ (R00858, EC 1.8.1.2). Catalysed by sulfite reductase (NADPH) hemoprotein beta-component: DM558_15355.

Dissimilatory nitrate reduction, nitrate => ammonia (module M00530, partly present):
(1) Nitrate <=> Nitrite. Nitrite + Acceptor + H2O <=> Nitrate + Reduced acceptor (R00798, EC 1.7.99.-). Catalysed by nitrate reductase / nitrite oxidoreductase, alpha subunit: DM558_06660; nitrate reductase / nitrite oxidoreductase, beta subunit: narH (DM558_06665); nitrate reductase gamma subunit: narI (DM558_06675). Alternatively: Nitrate + Hydroquinone <=> Nitrite + Quinone + H2O (R09497, EC 1.7.5.1). Catalysed by nitrate reductase / nitrite oxidoreductase, alpha subunit: DM558_06660; nitrate reductase / nitrite oxidoreductase, beta subunit: narH; nitrate reductase gamma subunit: narI.
(2) Nitrite <=> Ammonia. Reaction R00787 or R05712. No gene is listed for this step.

Further reactions:
Acetyl-CoA <=> Malonyl-CoA. ATP + Acetyl-CoA + HCO3- <=> ADP + Orthophosphate + Malonyl-CoA (R00742, EC 6.4.1.2). Catalysed by acetyl-CoA carboxylase, biotin carboxylase subunit: accC (DM558_08740); acetyl-CoA carboxylase carboxyl transferase subunit alpha: DM558_14220; acetyl-CoA carboxylase carboxyl transferase subunit beta: DM558_05750; acetyl-CoA carboxylase biotin carboxyl carrier protein: DM558_08745.
Propenoyl-CoA <=> Propanoyl-CoA. Propanoyl-CoA + NADP+ <=> Propenoyl-CoA + NADPH + H+ (R00919, EC 1.3.1.-). Catalysed by acrylyl-CoA reductase (NADPH): DM558_13050.
Acetoacetyl-CoA <=> Acetyl-CoA. 2 Acetyl-CoA <=> CoA + Acetoacetyl-CoA (R00238, EC 2.3.1.9). Catalysed by acetyl-CoA C-acetyltransferase: DM558_00840.
2-Hydroxymuconate <=> gamma-Oxalocrotonate (R03966, EC 5.3.2.6). Catalysed by 4-oxalocrotonate tautomerase: DM558_03385.
Acetaldehyde <=> Acetyl-CoA. Acetaldehyde + CoA + NAD+ <=> Acetyl-CoA + NADH + H+ (R00228, EC 1.2.1.10). Catalysed by aldehyde dehydrogenase: DM558_10190.
2-Hydroxy-5-methyl-cis,cis-muconate <=> 2-Oxo-5-methyl-cis-muconate (R05389, EC 5.3.2.6). Catalysed by 4-oxalocrotonate tautomerase: DM558_03385.
(R)-3-Hydroxybutanoyl-CoA <=> Crotonoyl-CoA. (R)-3-Hydroxybutanoyl-CoA <=> Crotonoyl-CoA + H2O (R03027, EC 4.2.1.55). Catalysed by 3-hydroxybutyryl-CoA dehydratase: DM558_04865.
Oxaloacetate + Acetyl-CoA <=> Citrate. Citrate + CoA <=> Acetyl-CoA + H2O + Oxaloacetate (R00351, EC 2.3.3.1). Catalysed by citrate synthase: DM558_08870.
Isocitrate <=> Oxalosuccinate. Isocitrate + NADP+ <=> Oxalosuccinate + NADPH + H+ (R01899, EC 1.1.1.42). Catalysed by isocitrate dehydrogenase: DM558_09185.
Oxalosuccinate <=> 2-Oxoglutarate. Oxalosuccinate <=> 2-Oxoglutarate + CO2 (R00268, EC 1.1.1.42). Catalysed by isocitrate dehydrogenase: DM558_09185.
2-Oxoglutarate <=> L-Glutamate. L-Glutamate + NADP+ + H2O <=> 2-Oxoglutarate + Ammonia + NADPH + H+ (R00248, EC 1.4.1.13). Catalysed by glutamate synthase (NADPH) large chain: DM558_11540; glutamate synthase (NADPH) small chain: DM558_11545.
5-Aminopentanoate <=> 5-Oxopentanoate. 5-Aminopentanoate + 2-Oxoglutarate <=> 5-Oxopentanoate + L-Glutamate (R02274, EC 2.6.1.48). Catalysed by 4-aminobutyrate aminotransferase / (S)-3-amino-2-methylpropionate transaminase / 5-aminovalerate transaminase: DM558_04145.
5-Oxopentanoate <=> Glutarate. 5-Oxopentanoate + NAD+ + H2O <=> Glutarate + NADH + H+ (R02401, EC 1.2.1.20). Catalysed by succinate-semialdehyde dehydrogenase / glutarate-semialdehyde dehydrogenase: DM558_03655.
L-Lysine <=> D-Lysine (R00460, EC 5.1.1.10). Catalysed by amino-acid racemase: DM558_13075.
D-Lysine <=> 6-Amino-2-oxohexanoate (R13034). Catalysed by D-lysine oxidase: DM558_06045.
Glycine <=> L-Serine. 5,10-Methylenetetrahydrofolate + Glycine + H2O <=> Tetrahydrofolate + L-Serine (R00945, EC 2.1.2.1). Catalysed by glycine hydroxymethyltransferase: DM558_02945.
D-Glycerate <=> 2-Phospho-D-glycerate. D-Glycerate + ATP <=> 2-Phospho-D-glycerate + ADP (R08572, EC 2.7.1.165). Catalysed by glycerate 2-kinase: DM558_10530.
2-Phospho-D-glycerate <=> Phosphoenolpyruvate. 2-Phospho-D-glycerate <=> Phosphoenolpyruvate + H2O (R00658, EC 4.2.1.11). Catalysed by enolase 1/2/3: DM558_10525, DM558_13085.
CO2 <=> Formate. CO2 + Hydrogen <=> Formate (R12754, EC 1.17.98.5). Catalysed by formate dehydrogenase (hydrogenase) / hydrogen-dependent carbon dioxide reductase: DM558_01440.
10-Formyltetrahydrofolate <=> 5,10-Methenyltetrahydrofolate. 5,10-Methenyltetrahydrofolate + H2O <=> 10-Formyltetrahydrofolate + H+ (R01655, EC 3.5.4.9). Catalysed by methylenetetrahydrofolate dehydrogenase (NADP+) / methenyltetrahydrofolate cyclohydrolase: folD (DM558_13900).
5,10-Methenyltetrahydrofolate <=> 5,10-Methylenetetrahydrofolate. 5,10-Methylenetetrahydrofolate + NADP+ <=> 5,10-Methenyltetrahydrofolate + NADPH (R01220, EC 1.5.1.5). Catalysed by methylenetetrahydrofolate dehydrogenase (NADP+) / methenyltetrahydrofolate cyclohydrolase: folD.
5,10-Methylenetetrahydrofolate <=> 5-Methyltetrahydrofolate. 5-Methyltetrahydrofolate + NAD+ <=> 5,10-Methylenetetrahydrofolate + NADH + H+ (R07168, EC 1.5.1.54). Catalysed by methylenetetrahydrofolate reductase (NADH): metF (DM558_00190).
(2R)-3-Sulfolactate <=> 3-Sulfopyruvate. (2R)-3-Sulfolactate + NAD+ <=> 3-Sulfopyruvate + NADH + H+ (R07136, EC 1.1.1.37). Catalysed by malate dehydrogenase: DM558_01225.
L-Aspartate <=> 4-Phospho-L-aspartate. ATP + L-Aspartate <=> ADP + 4-Phospho-L-aspartate (R00480, EC 2.7.2.4). Catalysed by aspartate kinase: DM558_06590.
4-Phospho-L-aspartate <=> L-Aspartate 4-semialdehyde. L-Aspartate 4-semialdehyde + Orthophosphate + NADP+ <=> 4-Phospho-L-aspartate + NADPH + H+ (R02291, EC 1.2.1.11). Catalysed by aspartate-semialdehyde dehydrogenase: asd (DM558_05560).
D-Altronate <=> 2-Dehydro-3-deoxy-D-gluconate. D-Altronate <=> 2-Dehydro-3-deoxy-D-gluconate + H2O (R01540, EC 4.2.1.7). Catalysed by altronate hydrolase: DM558_10140.
Oxaloacetate <=> Phosphoenolpyruvate. ATP + Oxaloacetate <=> ADP + Phosphoenolpyruvate + CO2 (R00341, EC 4.1.1.49). Catalysed by phosphoenolpyruvate carboxykinase (ATP): DM558_03085.
(S)-Malate <=> Pyruvate + CO2. (S)-Malate + NADP+ <=> Pyruvate + CO2 + NADPH + H+ (R00216, EC 1.1.1.40). Catalysed by malate dehydrogenase (oxaloacetate-decarboxylating)(NADP+): DM558_09290.
Acetaldehyde <=> Acetate. Acetaldehyde + NAD+ + H2O <=> Acetate + NADH + H+ (R00710, EC 1.2.1.3). Catalysed by aldehyde dehydrogenase (NAD+): DM558_12915.
Pyruvate <=> Phosphoenolpyruvate. ATP + Pyruvate <=> ADP + Phosphoenolpyruvate (R00200, EC 2.7.1.40). Catalysed by pyruvate kinase: pyk (DM558_10510), pyk (DM558_11220).
Phosphonoacetaldehyde <=> Acetaldehyde. Phosphonoacetaldehyde + H2O <=> Acetaldehyde + Orthophosphate (R00747, EC 3.11.1.1). Catalysed by phosphonoacetaldehyde hydrolase: DM558_09875.
Pyruvate <=> Acetyl-CoA. Pyruvate + CoA + NAD+ <=> Acetyl-CoA + CO2 + NADH + H+ (R00209, EC 1.2.1.104). Catalysed by pyruvate dehydrogenase E1 component: aceE (DM558_08940); dihydrolipoyl dehydrogenase: lpdA (DM558_08295); pyruvate dehydrogenase E2 component (dihydrolipoyllysine-residue acetyltransferase): aceF (DM558_08935).
Pyruvate <=> Acetyl-CoA. Acetyl-CoA + Formate <=> CoA + Pyruvate (R00212, EC 2.3.1.54). Catalysed by formate C-acetyltransferase: pflB (DM558_10090).
Pyruvate + Succinate semialdehyde <=> 2,4-Dihydroxyhept-2-enedioate. Succinate semialdehyde + Pyruvate <=> 2,4-Dihydroxyhept-2-enedioate (R01647, EC 4.1.2.52). Catalysed by 4-hydroxy-2-oxoheptanedioate aldolase: hpaI (DM558_04965).
Succinate semialdehyde <=> Succinate. Succinate semialdehyde + NAD+ + H2O <=> Succinate + NADH + H+ (R00713, EC 1.2.1.16). Catalysed by succinate-semialdehyde dehydrogenase / glutarate-semialdehyde dehydrogenase: DM558_03655.
Succinate semialdehyde <=> Succinate. Succinate semialdehyde + NADP+ + H2O <=> Succinate + NADPH + H+ (R00714, EC 1.2.1.16, 1.2.1.79). Catalysed by succinate-semialdehyde dehydrogenase / glutarate-semialdehyde dehydrogenase: DM558_03655.
L-Glutamate <=> L-Glutamine. 2 L-Glutamate + NADP+ <=> L-Glutamine + 2-Oxoglutarate + NADPH + H+ (R00114, EC 1.4.1.13). Catalysed by glutamate synthase (NADPH) large chain: DM558_11540; glutamate synthase (NADPH) small chain: DM558_11545.
L-Glutamate <=> 2-Oxoglutarate. L-Glutamate + NAD+ + H2O <=> 2-Oxoglutarate + Ammonia + NADH + H+ (R00243, EC 1.4.1.2). Catalysed by glutamate dehydrogenase: DM558_14755.
